KBase model GCF_000007805.1: Histidine metabolism
Organism: Pseudomonas syringae pv. tomato str. DC3000
16 reactions and 23 genes.
The model file names no subsystems; reactions are grouped by the subsystem or pathway that their identifiers have in BiGG, VMH, KEGG or MetaCyc, so a group may be only a fragment of its pathway.

1. 5-Amino-2-oxopentanoate:2-oxoglutarate aminotransferase (rxn02320_c0), EC 2.6.1.9
   2-Oxoglutarate + L-histidinol-phosphate <=> L-Glutamate + imidazole acetol-phosphate  (cytosol)
   Genes: hisC

2. N-Formyl-L-glutamate amidohydrolase (rxn00375_c0), EC 3.5.1.68
   H2O + N-Formyl-L-glutamate <=> L-Glutamate + Formate  (cytosol)
   Genes: hutG

3. 1-(5-phospho-D-ribosyl)-ATP:diphosphate phospho-alpha-D-ribosyl-transferase (rxn00789_c0), EC 2.4.2.17
   ATP + PRPP => PPi + H+ + Phosphoribosyl-ATP  (cytosol)
   Genes: hisG or PSPTO_RS25535

4. Phosphoribosyl-ATP pyrophosphohydrolase (rxn02834_c0), EC 3.6.1.31
   H2O + Phosphoribosyl-ATP => PPi + 2 H+ + Phosphoribosyl-AMP  (cytosol)
   Genes: PSPTO_RS26630 and hisI

5. 1-(5-phospho-D-ribosyl)-AMP 1,6-hydrolase (rxn02835_c0), EC 3.5.4.19
   H2O + Phosphoribosyl-AMP <=> phosphoribosylformiminoaicar-phosphate  (cytosol)
   Genes: PSPTO_RS26630 and hisI

6. N-(5'-Phospho-D-ribosylformimino)-5-amino-1- (5''-phospho-D-ribosyl)-4-imidazolecarboxamide ketol-isomerase (rxn03175_c0), EC 5.3.1.16
   H+ + phosphoribosylformiminoaicar-phosphate <=> phosphoribulosylformimino-AICAR-phosphate  (cytosol)
   Genes: hisA

7. Imidazole-glycerol-3-phosphate synthase (rxn03135_c0), EC 2.4.2.-, 4.1.3.-, 4.3.2.10
   L-Glutamine + phosphoribulosylformimino-AICAR-phosphate => L-Glutamate + 2 H+ + D-erythro-imidazol-glycerol-phosphate + AICAR  (cytosol)
   Genes: hisH and hisF

8. D-erythro-1-(Imidazol-4-yl)glycerol 3-phosphate hydro-lyase (rxn02473_c0), EC 4.2.1.19
   D-erythro-imidazol-glycerol-phosphate => H2O + imidazole acetol-phosphate  (cytosol)
   Genes: hisB

9. L-Histidinol-phosphate phosphohydrolase (rxn02160_c0), EC 3.1.3.15
   H2O + L-histidinol-phosphate => Phosphate + L-Histidinol  (cytosol)
   Genes: gmhB

10. L-Histidinol:NAD+ oxidoreductase (rxn02159_c0), EC 1.1.1.23
   NAD + L-Histidinol <=> NADH + H+ + L-Histidinal  (cytosol)
   Genes: hisD

11. L-Histidinal:NAD+ oxidoreductase (rxn00863_c0), EC 1.1.1.23
   H2O + NAD + L-Histidinal => NADH + 2 H+ + L-Histidine  (cytosol)
   Genes: hisD

12. L-histidine ammonia-lyase (urocanate-forming) (rxn00867_c0), EC 4.3.1.3
   L-Histidine => NH3 + Urocanate  (cytosol)
   Genes: hutH and PSPTO_RS27250

13. 4,5-Dihydro-4-oxo-5-imidazolepropanoate hydro-lyase (rxn02085_c0), EC 4.2.1.49
   H+ + 4-Imidazolone-5-propanoate <=> H2O + Urocanate  (cytosol)
   Genes: hutU

14. 4-imidazolone-5-propanoate amidohydrolase (rxn01642_c0), EC 3.5.2.7
   H2O + H+ + 4-Imidazolone-5-propanoate => N-Formimino-L-glutamate  (cytosol)
   Genes: hutI

15. N-Formimino-L-glutamate iminohydrolase (rxn01640_c0), EC 3.5.3.13
   H2O + N-Formimino-L-glutamate <=> NH3 + N-Formyl-L-glutamate  (cytosol)
   Genes: PSPTO_RS26725

16. Imidazole acetaldehyde:NAD+ oxidoreductase (rxn02853_c0), EC 1.2.1.3
   H2O + NAD + Imidazole acetaldehyde => NADH + 2 H+ + 4-Imidazoleacetate  (cytosol)
   Genes: PSPTO_RS02195 and exaC and PSPTO_RS00505 and PSPTO_RS09805 and PSPTO_RS15850 and PSPTO_RS13820

Genes: hisC, hutH, PSPTO_RS27250, PSPTO_RS26725, hisG, PSPTO_RS25535, gmhB, hisD, hutG, PSPTO_RS26630, hisI, hisA, hutI, hisH, hisF, PSPTO_RS02195, exaC, PSPTO_RS00505, PSPTO_RS09805, PSPTO_RS15850, PSPTO_RS13820, hutU, hisB